Fructose and mannose metabolism in Francisella tularensis subsp. tularensis
Subsystem of 119856.8 (emmamglass/PATHGENN), a genome-scale metabolic model of Francisella tularensis subsp. tularensis. It holds 10 reactions and 12 genes.
The model file names no subsystems; reactions are grouped by the subsystem or pathway that their identifiers have in BiGG, VMH, KEGG or MetaCyc, so a group may be only a fragment of its pathway.
The model names genes by KEGG entries, such as ftd:AS84_1092. These are probably homologs, not this organism's own genes.

reaction | equation | compartment | EC | gene rule | PMID
rxn33633_c: Mannose-1-Phosphate Guanylyltransferase | D-Mannose1-phosphate + GTP → PPi + GDP-mannose | cytosol | 2.7.7.13 | ftd:AS84_1092 or ful:C4N20_04100 | -
rxn38114_c: GDP-D-mannose 4,6-dehydratase | GDP-mannose → GDP-4-dehydro-D-rhamnose + H2O | cytosol | 4.2.1.47 | ftd:AS84_1301 or hty:BN2458_PEG0800 | -
rxn32399_c: GDP-L-fucose synthase | NADPH + H+ + GDP-4-dehydro-D-rhamnose ⇌ GDP-L-fucose + NADP | cytosol | 1.1.1.271 | ftd:AS84_1302 | -
rxn32754_c: D-Mannose 6-phosphate 1,6-phosphomutase | D-Mannose1-phosphate ⇌ D-mannose-6-phosphate | cytosol | 5.4.2.8 | ftd:AS84_1093 | -
rxn32684_c: D-mannose-6-phosphate aldose-ketose-isomerase | D-mannose-6-phosphate ⇌ 6-O-phosphonato-beta-D-fructofuranose | cytosol | 5.3.1.8 | ftn:FTN_0408 | -
rxn32658_c: ATP:D-fructose 6-phosphotransferase | ATP + D-Fructose ⇌ 6-O-phosphonato-beta-D-fructofuranose + ADP + H+ | cytosol | 2.7.1.1, 2.7.1.4 | ftm:FTM_1345 | -
rxn31851_c: L-Fuculose-1-Phosphate Lactaldehyde-Lyase | L-Fuculose1-phosphate ⇌ L-Lactaldehyde + Glycerone-phosphate | cytosol | 4.1.2.17 | achr:C2U31_26965 | -
rxn38459_c: D-Fructose 1-phosphate D-glyceraldehyde-3-phosphate-lyase | D-fructose-1-phosphate ⇌ Glycerone-phosphate + D-Glyceraldehyde | cytosol | 4.1.2.13 | ftn:FTN_1329 | -
rxn15088_c: beta-D-Fructan fructohydrolase | Levan + H2O ⇌ D-Fructose | cytosol | 3.2.1.80 | marf:CJ739_2575 | -
rxn06348_c: Protein-N(pai)-phosphohistidine:sugar N(pai)-phosphotransferase | D-Fructose + Protein N-pros-phosphohistidine ⇌ D-fructose-1-phosphate + Protein histidine | cytosol | 2.7.1.69 | aui:APT62_07080 | -